AGORA 1.03 Butyricimonas virosa DSM 23226: Starch and sucrose metabolism
Organism: Butyricimonas virosa DSM 23226
6 reactions and 7 genes.

1. 1,4-beta-D-Glucan glucohydrolase, EC 3.2.1.21, 3.2.1.74
   cellobiose + Water → 2 D-glucose  (cytosol)
   Genes: g.207074.CDS.2838

2. 1,4-beta-D-Glucan glucohydrolase, reversible
   cellobiose + Water ⇌ 2 beta D-glucose  (cytosol)
   Genes: g.207074.CDS.2838

3. glycogen phosphorylase
   Glycogen + hydrogenphosphate → D-Glucose 1-phosphate  (cytosol)
   Genes: g.207074.CDS.1025

4. 3 phospho D glyceroyl phosphate alpha D glucose 1 phosphate 6 phosphotransferase
   3-Phospho-D-glyceroyl phosphate + D-Glucose 1-phosphate ⇌ 3-Phospho-D-glycerate + Alpha-D-Glucose 1,6-bisphosphate  (cytosol)
   Genes: g.207074.CDS.2996 or g.207074.CDS.39

5. Glucose-1-phosphate cytidylyltransferase (EC 2.7.7.33)
   CTP + D-Glucose 1-phosphate + proton ⇌ CDPglucose + Diphosphate  (cytosol)
   Genes: g.207074.CDS.2311

6. maltose trehalose isomerase, EC 5.4.99.16
   Trehalose ⇌ Maltose  (cytosol)
   Genes: g.207074.CDS.2703 or g.207074.CDS.2067

Genes: g.207074.CDS.2838, g.207074.CDS.2996, g.207074.CDS.39, g.207074.CDS.2311, g.207074.CDS.1025, g.207074.CDS.2703, g.207074.CDS.2067